Exchange and demand reactions in Gardnerella vaginalis JCP7276
Subsystem of 1261058.4 (emmamglass/Gardnerella_Pangenome), a genome-scale metabolic model of Gardnerella vaginalis JCP7276. It holds 50 reactions.

Boundary reactions, extracellular, both ways: gly-L-asn; fe3; Phosphatidylethanolamine; Na+; L-Histidine; FADH2; Mg; 3MOP; Ca2+; Tetrathionate; Dethiobiotin; TPP; K+; Co3+; Squalene 2,3-oxide; Manganese(IV) oxide; D-mannose-6-phosphate; H+; Ubiquinol-8; Phosphate; methymenaquinol 7; Ubiquinone-8; O2; L-Alanine; L-Arginine; L-Asparagine; L-Aspartate; L-Cysteine; L-Glutamine; L-Glutamate; Glycine; L-Isoleucine; L-Leucine; L-Lysine; L-Methionine; L-Phenylalanine; L-Proline; L-Serine; L-Threonine; L-Tryptophan; L-Tyrosine; L-Valine; D-Glucose; Co2+; Mn2+; Fe2+; Cl-; Histidine; N2.
Boundary reactions, cytosol, leaves the system: Biomass.